Cardiolipin Biosynthesis CL(16:0/18:0/20:2(11Z,14Z)/18:1(9Z)) (SMP0318331)

Organism: Mus musculus
Category: Metabolite Pathway / Metabolic

Summary:
Cardiolipin (CL) is an important component of the inner mitochondrial membrane where it constitutes about 20% of the total lipid composition. It is essential for the optimal function of numerous enzymes that are involved in mitochondrial energy metabolism (Wikipedia). Cardiolipin biosynthesis occurs mainly in the mitochondria, but there also exists an alternative synthesis route for CDP-diacylglycerol that takes place in the endoplasmic reticulum. This second route may supplement this pathway. All membrane-localized enzymes are coloured dark green in the image. First, dihydroxyacetone phosphate (or glycerone phosphate) from glycolysis is used by the cytosolic enzyme glycerol-3-phosphate dehydrogenase [NAD(+)] to synthesize sn-glycerol 3-phosphate. Second, the mitochondrial outer membrane enzyme glycerol-3-phosphate acyltransferase esterifies an acyl-group to the sn-1 position of sn-glycerol 3-phosphate to form 1-acyl-sn-glycerol 3-phosphate (lysophosphatidic acid or LPA). Third, the enzyme 1-acyl-sn-glycerol-3-phosphate acyltransferase converts LPA into phosphatidic acid (PA or 1,2-diacyl-sn-glycerol 3-phosphate) by esterifying an acyl-group to the sn-2 position of the glycerol backbone. PA is then transferred to the inner mitochondrial membrane to continue cardiolipin synthesis. Fourth, magnesium-dependent phosphatidate cytidylyltransferase catalyzes the conversion of PA into CDP-diacylglycerol. Fifth, CDP-diacylglycerol--glycerol-3-phosphate 3-phosphatidyltransferase synthesizes phosphatidylglycerophosphate (PGP). Sixth, phosphatidylglycerophosphatase and protein-tyrosine phosphatase dephosphorylates PGP to form phosphatidylglycerol (PG). Last, cardiolipin synthase catalyzes the synthesis of cardiolipin by transferring a phosphatidyl group from a second CDP-diacylglycerol to PG. It requires a divalent metal cation cofactor.

Reactions among these elements:
1. Dihydroxyacetone phosphate + NADH => Glycerol 3-phosphate + NAD; enzyme: Glycerol-3-phosphate dehydrogenase [NAD(+)], cytoplasmic (Gpd1)
2. LysoPA(16:0/0:0) + Stearoyl-CoA => PA(16:0/18:0) + Coenzyme A; enzyme: 1-Acyl-sn-glycerol-3-phosphate acyltransferase epsilon (Agpat5)
3. Cytidine triphosphate + PA(16:0/18:0) => Pyrophosphate + CDP-DG(16:0/18:0); enzyme: Phosphatidate cytidylyltransferase 2 (Cds2)
4. CDP-DG(16:0/18:0) + Glycerol 3-phosphate => PGP(16:0/18:0) + Cytidine monophosphate; enzyme: CDP-diacylglycerol--glycerol-3-phosphate 3-phosphatidyltransferase, mitochondrial (Pgs1)

Proteins:
Glycerol-3-phosphate dehydrogenase [NAD(+)], cytoplasmic (Gpd1, P13707); Glycerol-3-phosphate dehydrogenase [NAD(+)], cytoplasmic (Gpd1, Q5DTS5); 1-Acyl-sn-glycerol-3-phosphate acyltransferase epsilon (Agpat5, Q9D1E8); 1-acyl-sn-glycerol-3-phosphate acyltransferase epsilon (Agpat5, Q8CGN6); Phosphatidate cytidylyltransferase 2 (Cds2, Q99L43); Phosphatidate cytidylyltransferase 2 (Cds2, Q6NSU1); CDP-diacylglycerol--glycerol-3-phosphate 3-phosphatidyltransferase, mitochondrial (Pgs1, Q8BHF7); CDP-diacylglycerol--glycerol-3-phosphate 3-phosphatidyltransferase, mitochondrial (Pgs1, Q8R4R7); Phosphatidylglycerophosphatase and protein-tyrosine phosphatase 1 (Ptpmt1, Q66GT5); Phosphatidylglycerophosphatase and protein-tyrosine phosphatase 1 (Ptpmt1, Q9D622); Glycerol-3-phosphate acyltransferase; Cardiolipin synthase

Genes in the diagram:
Gpam, Crls1

Metabolites:
CDP-DG(16:0/18:0); Coenzyme A; Cytidine monophosphate; Cytidine triphosphate; Dihydroxyacetone phosphate; Glycerol 3-phosphate; Hydrogen Ion; LysoPA(16:0/0:0); NAD; NADH; PA(16:0/18:0); PG(16:0/16:0); PGP(16:0/18:0); Phosphate; Pyrophosphate; Stearoyl-CoA; Water

References:
PMID 3027100, PMID 3755721, PMID 3015943, PMID 1721057, PMID 16682971, PMID 16141072